LPlantarum (Anna-cell/mimeco): adenosine ribonucleotides de novo biosynthesis
Organism: an organism or community that the file does not name
5 reactions and 3 genes.

- H+ + ATP + AMP <=> 2 ADP in the cytosol. ATP:AMP phosphotransferase (EC 2.7.4.3), encoded by WP_003644093.1.
- GTP + L-Aspartate + IMP => Phosphate + 2 H+ + GDP + Adenylosuccinate in the cytosol. IMP:L-aspartate ligase (GDP-forming) (EC 6.3.4.4), encoded by WP_003643473.1.
- Adenylosuccinate <=> AMP + Fumarate in the cytosol. N6-(1,2-dicarboxyethyl)AMP AMP-lyase (fumarate-forming) (EC 4.3.2.2), encoded by WP_003642490.1.
- SAICAR <=> H+ + Fumarate + AICAR in the cytosol. 1-(5'-Phosphoribosyl)-5-amino-4-(N-succinocarboxamide)-imidazole AMP-lyase (EC 4.3.2.2), encoded by WP_003642490.1.
- H+ + ATP + dAMP <=> ADP + dADP in the cytosol. ATP:dAMP phosphotransferase (EC 2.7.4.3), encoded by WP_003644093.1.